Cell Envelope Biosynthesis in an organism or community that the file does not name
Subsystem of lane122s000532_bin.1.p (franciscozorrilla/soil_auxo), a genome-scale metabolic model of an organism or community that the file does not name. It holds 40 reactions and 31 genes.
The model file names no subsystems; reactions are grouped by the subsystem or pathway that their identifiers have in BiGG, VMH, KEGG or MetaCyc, so a group may be only a fragment of its pathway.

reaction | equation | compartment | EC | gene rule | PMID
ALAALAr: D-alanine-D-alanine ligase (reversible) | 2 D-Alanine + ATP <=> ADP + D-Alanyl-D-alanine + H+ + Phosphate | cytosol | 6.3.2.4 | NODE_3_length_604838_cov_116_876490_253 or NODE_4_length_390096_cov_162_511842_79 | -
UGMDDS: UDP-N-acetylmuramoyl-L-alanyl-D-glutamyl-meso-2,6-diaminopimeloyl-D-alanyl-D-alanine synthetase | D-Alanyl-D-alanine + ATP + UDP-N-acetylmuramoyl-L-alanyl-D-gamma-glutamyl-meso-2,6-diaminopimelate => ADP + H+ + Phosphate + UDP-N-acetylmuramoyl-L-alanyl-D-glutamyl-meso-2,6-diaminopimeloyl-D-alanyl-D-alanine | cytosol | 6.3.2.10 | NODE_4_length_390096_cov_162_511842_80 | -
PAPPT3: Phospho-N-acetylmuramoyl-pentapeptide-transferase (meso-2,6-diaminopimelate) | Undecaprenyl phosphate + UDP-N-acetylmuramoyl-L-alanyl-D-glutamyl-meso-2,6-diaminopimeloyl-D-alanyl-D-alanine => Undecaprenyl-diphospho-N-acetylmuramoyl-L-alanyl-D-glutamyl-meso-2,6-diaminopimeloyl-D-alanyl-D-alanine + UMP | cytosol | 2.7.8.13 | NODE_1_length_1542392_cov_147_430823_974 | -
UAGPT3: UDP-N-acetylglucosamine-N-acetylmuramyl-(pentapeptide)pyrophosphoryl-undecaprenol N-acetylglucosamine transferase | UDP-N-acetyl-D-glucosamine + Undecaprenyl-diphospho-N-acetylmuramoyl-L-alanyl-D-glutamyl-meso-2,6-diaminopimeloyl-D-alanyl-D-alanine => H+ + Undecaprenyl-diphospho-N-acetylmuramoyl-(N-acetylglucosamine)-L-ala-D-glu-meso-2,6-diaminopimeloyl-D-ala-D-ala + UDP | cytosol | 2.4.1.227 | NODE_1_length_1542392_cov_147_430823_628 or NODE_1_length_1542392_cov_147_430823_977 | -
FACOAL100t2pp: Fatty-acid-CoA ligase (decanoate transport via vectoral Co-A coupling) | ATP [cytosol] + Coenzyme A [cytosol] + Decanoate (n-C10:0) [periplasm] + H+ [periplasm] => AMP [cytosol] + Decanoyl-CoA (n-C10:0CoA) [cytosol] + H+ [cytosol] + Diphosphate [cytosol] | several | - | NODE_1_length_1542392_cov_147_430823_1291 or NODE_2_length_1413223_cov_135_813849_1041 or NODE_2_length_1413223_cov_135_813849_987 or NODE_5_length_267825_cov_149_979145_133 | -
FACOAL120t2pp: Fatty-acid-CoA ligase (dodecanoate transport via vectoral Co-A coupling) | ATP [cytosol] + Coenzyme A [cytosol] + Dodecanoate (n-C12:0) [periplasm] + H+ [periplasm] => AMP [cytosol] + Dodecanoyl-CoA (n-C12:0CoA) [cytosol] + H+ [cytosol] + Diphosphate [cytosol] | several | - | NODE_1_length_1542392_cov_147_430823_1291 or NODE_2_length_1413223_cov_135_813849_1041 or NODE_2_length_1413223_cov_135_813849_987 or NODE_5_length_267825_cov_149_979145_133 | -
FACOAE120: Fatty-acid-CoA thioesterase (dodecanoate) | Dodecanoyl-CoA (n-C12:0CoA) + H2O => Coenzyme A + Dodecanoate (n-C12:0) + H+ | cytosol | 3.1.2.2 | - | -
AACPS7: Acyl-[acyl-carrier-protein] synthetase  (n-C12:0) | Acyl carrier protein + ATP + Dodecanoate (n-C12:0) => AMP + Dodecanoyl-ACP (n-C12:0ACP) + Diphosphate | cytosol | 6.2.1. | NODE_1_length_1542392_cov_147_430823_1038 or NODE_2_length_1413223_cov_135_813849_35 | -
FACOAL140t2pp: Fatty-acid-CoA ligase (tetradecanoate transport via vectoral Co-A coupling) | ATP [cytosol] + Coenzyme A [cytosol] + H+ [periplasm] + Tetradecanoate (n-C14:0) [periplasm] => AMP [cytosol] + H+ [cytosol] + Diphosphate [cytosol] + Tetradecanoyl-CoA (n-C14:0CoA) [cytosol] | several | - | NODE_1_length_1542392_cov_147_430823_1291 or NODE_2_length_1413223_cov_135_813849_1041 or NODE_2_length_1413223_cov_135_813849_987 or NODE_5_length_267825_cov_149_979145_133 | -
FACOAE140: Fatty-acid-CoA thioesterase (tetradecanoate) | H2O + Tetradecanoyl-CoA (n-C14:0CoA) => Coenzyme A + H+ + Tetradecanoate (n-C14:0) | cytosol | 3.1.2.2 | NODE_2_length_1413223_cov_135_813849_1106 | -
FACOAL141t2pp: Fatty-acid-CoA ligase (tetradecenoate transport via vectoral Co-A coupling) | ATP [cytosol] + Coenzyme A [cytosol] + H+ [periplasm] + Tetradecenoate (n-C14:1) [periplasm] => AMP [cytosol] + H+ [cytosol] + Diphosphate [cytosol] + Tetradecenoyl-CoA (n-C14:1CoA) [cytosol] | several | - | NODE_1_length_1542392_cov_147_430823_1291 or NODE_2_length_1413223_cov_135_813849_1041 or NODE_2_length_1413223_cov_135_813849_987 or NODE_5_length_267825_cov_149_979145_133 | -
FACOAL160t2pp: Fatty-acid-CoA ligase (hexadecanoate transport via vectoral Co-A coupling) | ATP [cytosol] + Coenzyme A [cytosol] + H+ [periplasm] + Hexadecanoate (n-C16:0) [periplasm] => AMP [cytosol] + H+ [cytosol] + Palmitoyl-CoA (n-C16:0CoA) [cytosol] + Diphosphate [cytosol] | several | - | NODE_1_length_1542392_cov_147_430823_1291 or NODE_2_length_1413223_cov_135_813849_1041 or NODE_2_length_1413223_cov_135_813849_987 or NODE_5_length_267825_cov_149_979145_133 | -
FACOAE160: Fatty-acid-CoA thioesterase (hexadecanoate) | H2O + Palmitoyl-CoA (n-C16:0CoA) => Coenzyme A + H+ + Hexadecanoate (n-C16:0) | cytosol | 3.1.2.2, 3.1.2.22 | NODE_2_length_1413223_cov_135_813849_1106 | -
FACOAL161t2pp: Fatty-acid-CoA ligase (hexadecenoate transport via vectoral Co-A coupling) | ATP [cytosol] + Coenzyme A [cytosol] + H+ [periplasm] + Hexadecenoate (n-C16:1) [periplasm] => AMP [cytosol] + H+ [cytosol] + Hexadecenoyl-CoA (n-C16:1CoA) [cytosol] + Diphosphate [cytosol] | several | - | NODE_1_length_1542392_cov_147_430823_1291 or NODE_2_length_1413223_cov_135_813849_1041 or NODE_2_length_1413223_cov_135_813849_987 or NODE_5_length_267825_cov_149_979145_133 | -
FACOAE161: Fatty-acid-CoA thioesterase (hexadecenoate) | H2O + Hexadecenoyl-CoA (n-C16:1CoA) => Coenzyme A + H+ + Hexadecenoate (n-C16:1) | cytosol | - | NODE_2_length_1413223_cov_135_813849_1106 | -
AACPS4: Acyl-[acyl-carrier-protein] synthetase  (n-C16:1) | Acyl carrier protein + ATP + Hexadecenoate (n-C16:1) => AMP + Cis-hexadec-9-enoyl-[acyl-carrier protein] (n-C16:1) + Diphosphate | cytosol | - | NODE_1_length_1542392_cov_147_430823_1038 or NODE_2_length_1413223_cov_135_813849_35 | -
FACOAL180t2pp: Fatty-acid-CoA ligase (octadecanoate transport via vectoral Co-A coupling) | ATP [cytosol] + Coenzyme A [cytosol] + H+ [periplasm] + Octadecanoate (n-C18:0) [periplasm] => AMP [cytosol] + H+ [cytosol] + Diphosphate [cytosol] + Stearoyl-CoA (n-C18:0CoA) [cytosol] | several | - | NODE_1_length_1542392_cov_147_430823_1291 or NODE_2_length_1413223_cov_135_813849_1041 or NODE_2_length_1413223_cov_135_813849_987 or NODE_5_length_267825_cov_149_979145_133 | -
FACOAE180: Fatty-acid-CoA thioesterase (octadecanoate) | H2O + Stearoyl-CoA (n-C18:0CoA) => Coenzyme A + H+ + Octadecanoate (n-C18:0) | cytosol | 3.1.2.2 | - | -
FACOAL181t2pp: Fatty-acid-CoA ligase (octadecenoate transport via vectoral Co-A coupling) | ATP [cytosol] + Coenzyme A [cytosol] + H+ [periplasm] + Octadecenoate (n-C18:1) [periplasm] => AMP [cytosol] + H+ [cytosol] + Octadecenoyl-CoA (n-C18:1CoA) [cytosol] + Diphosphate [cytosol] | several | - | NODE_1_length_1542392_cov_147_430823_1291 or NODE_2_length_1413223_cov_135_813849_1041 or NODE_2_length_1413223_cov_135_813849_987 or NODE_5_length_267825_cov_149_979145_133 | -
FACOAE181: Fatty-acid-CoA thioesterase (octadecenoate) | H2O + Octadecenoyl-CoA (n-C18:1CoA) => Coenzyme A + H+ + Octadecenoate (n-C18:1) | cytosol | - | - | -
FACOAL60t2pp: Fatty-acid-CoA ligase (hexanoate transport via vectoral Co-A coupling) | ATP [cytosol] + Coenzyme A [cytosol] + H+ [periplasm] + Hexanoate (n-C6:0) [periplasm] => AMP [cytosol] + H+ [cytosol] + Hexanoyl-CoA (n-C6:0CoA) [cytosol] + Diphosphate [cytosol] | several | - | NODE_1_length_1542392_cov_147_430823_1291 or NODE_2_length_1413223_cov_135_813849_1041 or NODE_2_length_1413223_cov_135_813849_987 or NODE_5_length_267825_cov_149_979145_133 | -
FACOAL80t2pp: Fatty-acid-CoA ligase (octanoate transport via vectoral Co-A coupling) | ATP [cytosol] + Coenzyme A [cytosol] + H+ [periplasm] + Octanoate (n-C8:0) [periplasm] => AMP [cytosol] + H+ [cytosol] + Octanoyl-CoA (n-C8:0CoA) [cytosol] + Diphosphate [cytosol] | several | - | NODE_1_length_1542392_cov_147_430823_1291 or NODE_2_length_1413223_cov_135_813849_1041 or NODE_2_length_1413223_cov_135_813849_987 or NODE_5_length_267825_cov_149_979145_133 | -
G1PACT: Glucosamine-1-phosphate N-acetyltransferase | Acetyl-CoA + D-Glucosamine 1-phosphate => N-Acetyl-D-glucosamine 1-phosphate + Coenzyme A + H+ | cytosol | 2.3.1.157, 2.3.1.4 | NODE_11_length_48513_cov_170_153956_29 | -
UAGDP: UDP-N-acetylglucosamine diphosphorylase | N-Acetyl-D-glucosamine 1-phosphate + H+ + UTP => Diphosphate + UDP-N-acetyl-D-glucosamine | cytosol | 2.7.7.23 | NODE_11_length_48513_cov_170_153956_29 | -
UAGCVT: UDP-N-acetylglucosamine 1-carboxyvinyltransferase | Phosphoenolpyruvate + UDP-N-acetyl-D-glucosamine => Phosphate + UDP-N-acetyl-3-O-(1-carboxyvinyl)-D-glucosamine | cytosol | 2.5.1.7 | NODE_4_length_390096_cov_162_511842_224 or NODE_4_length_390096_cov_162_511842_270 | -
UAPGR: UDP-N-acetylenolpyruvoylglucosamine reductase | H+ + Nicotinamide adenine dinucleotide phosphate - reduced + UDP-N-acetyl-3-O-(1-carboxyvinyl)-D-glucosamine => Nicotinamide adenine dinucleotide phosphate + UDP-N-acetylmuramate | cytosol | 1.3.1.98 | NODE_1_length_1542392_cov_147_430823_978 | -
UAMAS: UDP-N-acetylmuramoyl-L-alanine synthetase | L-Alanine + ATP + UDP-N-acetylmuramate => ADP + H+ + Phosphate + UDP-N-acetylmuramoyl-L-alanine | cytosol | 6.3.2.8 | NODE_1_length_1542392_cov_147_430823_222 | -
UAMAGS: UDP-N-acetylmuramoyl-L-alanyl-D-glutamate synthetase | ATP + D-Glutamate + UDP-N-acetylmuramoyl-L-alanine => ADP + H+ + Phosphate + UDP-N-acetylmuramoyl-L-alanyl-D-glutamate | cytosol | 6.3.2.9 | NODE_1_length_1542392_cov_147_430823_975 | -
UAAGDS: UDP-N-acetylmuramoyl-L-alanyl-D-glutamyl-meso-2,6-diaminopimelate synthetase | Meso-2,6-Diaminoheptanedioate + ATP + UDP-N-acetylmuramoyl-L-alanyl-D-glutamate => ADP + H+ + Phosphate + UDP-N-acetylmuramoyl-L-alanyl-D-gamma-glutamyl-meso-2,6-diaminopimelate | cytosol | 6.3.2.13 | NODE_1_length_1542392_cov_147_430823_973 | -
GALUi: UTP-glucose-1-phosphate uridylyltransferase (irreversible) | D-Glucose 1-phosphate + H+ + UTP => Diphosphate + UDPglucose | cytosol | 2.7.7.64, 2.7.7.9 | NODE_2_length_1413223_cov_135_813849_25 | -
GDPMNP: GDP-mannose phyrophosphatase | GDP-D-mannose + H2O => GMP + 2 H+ + D-Mannose 1-phosphate | cytosol | 3.6.1.-, 3.6.1.21 | - | -
GF6PTA: Glutamine-fructose-6-phosphate transaminase | D-Fructose 6-phosphate + L-Glutamine => D-Glucosamine 6-phosphate + L-Glutamate | cytosol | 2.6.1.16 | NODE_4_length_390096_cov_162_511842_6 | -
PGAMT: Phosphoglucosamine mutase | D-Glucosamine 1-phosphate <=> D-Glucosamine 6-phosphate | cytosol | 5.4.2.10 | NODE_4_length_390096_cov_162_511842_5 | -
GLUR: Glutamate racemase | D-Glutamate <=> L-Glutamate | cytosol | 5.1.1.3 | NODE_1_length_1542392_cov_147_430823_410 | -
MI1PP: Myo-inositol 1-phosphatase | H2O + 1D-myo-Inositol 1-phosphate => Myo-Inositol + Phosphate | cytosol | 3.1.3.25 | NODE_1_length_1542392_cov_147_430823_930 | -
UDCPDP: Undecaprenyl-diphosphatase | H2O + Undecaprenyl diphosphate => H+ + Phosphate + Undecaprenyl phosphate | cytosol | - | NODE_1_length_1542392_cov_147_430823_149 or NODE_2_length_1413223_cov_135_813849_507 or NODE_3_length_604838_cov_116_876490_177 or NODE_3_length_604838_cov_116_876490_222 or NODE_3_length_604838_cov_116_876490_523 or NODE_6_length_208685_cov_157_271931_143 | -
UDCPDPex: Undecaprenyl-diphosphatase (periplasm) | H2O + Undecaprenyl diphosphate => H+ + Phosphate + Undecaprenyl phosphate | extracellular space | - | NODE_3_length_604838_cov_116_876490_177 | -
UDCPPtexi: Undecaprenyl phosphate transport (external to cytoplasm) | Undecaprenyl phosphate [extracellular space] => Undecaprenyl phosphate [cytosol] | several | - | - | -
AACPS2: Acyl-[acyl-carrier-protein] synthetase  (n-C14:1) | Acyl carrier protein + ATP + Tetradecenoate (n-C14:1) => AMP + Diphosphate + Cis-tetradec-7-enoyl-[acyl-carrier protein] (n-C14:1) | cytosol | 6.2.1.20 | NODE_1_length_1542392_cov_147_430823_1038 or NODE_2_length_1413223_cov_135_813849_35 | -
FA141ACPHi: Fatty-acyl-ACP hydrolase | H2O + Cis-tetradec-7-enoyl-[acyl-carrier protein] (n-C14:1) => Acyl carrier protein + H+ + Tetradecenoate (n-C14:1) | cytosol | 3.1.2.14 | - | -